filtered-Reactions.tbl (DriesClose/Validation-PaRMMoSaHN): purine ribonucleosides degradation
Organism: an organism or community that the file does not name
16 reactions and 4 genes.

- H2O + H+ + Adenosine => NH3 + Inosine in the cytosol. Adenosine aminohydrolase (EC 3.5.4.4), encoded by EABAIN_01655.
- Phosphate + Inosine <=> Ribose 1-phosphate + HYXN in the cytosol. inosine:phosphate alpha-D-ribosyltransferase (EC 2.4.2.1), encoded by EABAIN_05330.
- Phosphate + Deoxyinosine <=> HYXN + deoxyribose-1-phosphate in the cytosol. Deoxyinosine:orthophosphate ribosyltransferase (EC 2.4.2.2, 2.4.2.4), encoded by EABAIN_05330 or EABAIN_07435.
- Phosphate + Deoxyguanosine <=> Guanine + deoxyribose-1-phosphate in the cytosol. Deoxyguanosine:orthophosphate ribosyltransferase (EC 2.4.2.2, 2.4.2.4), encoded by EABAIN_05330 or EABAIN_07435.
- Phosphate + Guanosine <=> Ribose 1-phosphate + Guanine in the cytosol. guanosine:phosphate alpha-D-ribosyltransferase (EC 2.4.2.1), encoded by EABAIN_05330.
- Ribose 1-phosphate <=> ribose-5-phosphate in the cytosol. D-Ribose 1,5-phosphomutase (EC 5.4.2.7, 2.7.5.6), encoded by EABAIN_05320.
- Phosphate + Adenosine <=> Adenine + Ribose 1-phosphate in the cytosol. Adenosine:phosphate alpha-D-ribosyltransferase (EC 2.4.2.1), encoded by EABAIN_05330.
- Phosphate + Deoxyadenosine <=> Adenine + deoxyribose-1-phosphate in the cytosol. Deoxyadenosine:orthophosphate ribosyltransferase (EC 2.4.2.1), encoded by EABAIN_05330.
- Phosphate + Deoxyuridine <=> Uracil + deoxyribose-1-phosphate in the cytosol. deoxyuridine:orthophosphate 2-deoxy-D-ribosyltransferase (EC 2.4.2.2, 2.4.2.4), encoded by EABAIN_05330 or EABAIN_07435.
- deoxyribose-1-phosphate <=> deoxyribose-5-phosphate in the cytosol. 2-Deoxy-D-ribose 1-phosphate 1,5-phosphomutase (EC 5.4.2.7, 2.7.5.6), encoded by EABAIN_05320.
- Phosphate + Nebularine <=> Ribose 1-phosphate + Purine in the cytosol. purine-nucleoside:phosphate ribosyltransferase (EC 2.4.2.1), encoded by EABAIN_05330.
- Ribose 1-phosphate <=> alpha-D-Ribose 5-phosphate in the cytosol. D-Ribose 1,5-phosphomutase (EC 5.4.2.7, 2.7.5.6), encoded by EABAIN_05320.
- Phosphate + N-Ribosylnicotinamide => H+ + Ribose 1-phosphate + Nicotinamide in the cytosol. N-Ribosylnicotinamide:orthophosphate ribosyltransferase (EC 2.4.2.1), encoded by EABAIN_05330.
- Phosphate + Nicotinate D-ribonucleoside => H+ + Ribose 1-phosphate + Niacin in the cytosol. Nicotinate D-ribonucleoside:orthophosphate ribosyltransferase (EC 2.4.2.1), encoded by EABAIN_05330.
- Phosphate + Xanthosine => Ribose 1-phosphate + XAN in the cytosol. Xanthosine:orthophosphate ribosyltransferase (EC 2.4.2.1), encoded by EABAIN_05330.
- H2O + H+ + Deoxyadenosine => NH3 + Deoxyinosine in the cytosol. Deoxyadenosine aminohydrolase (EC 3.5.4.4), encoded by EABAIN_01655.